Ubiquinone and other terpenoid-quinone biosynthesis in Veillonella dispar
Subsystem of 39778.0 (lanl/friendlyNets), a genome-scale metabolic model of Veillonella dispar. It holds 12 reactions and 9 genes.
The model file names no subsystems; reactions are grouped by the subsystem or pathway that their identifiers have in BiGG, VMH, KEGG or MetaCyc, so a group may be only a fragment of its pathway.

1. L-Tyrosine:2-oxoglutarate aminotransferase (rxn00527_c0), EC 2.6.1.1, 2.6.1.5, 2.6.1.57
   2-Oxoglutarate + L-Tyrosine ⇌ L-Glutamate + p-hydroxyphenylpyruvate  (cytosol)
   Genes: VEG92729.1 or VEG93358.1 or VEG93358.1 or VEG93358.1

2. Chorismate hydroxymutase (rxn01258_c0), EC 5.4.4.2, 5.4.99.6
   Chorismate ⇌ Isochorismate  (cytosol)
   Genes: VEG92949.1 or VEG92949.1

3. 2-succinyl-5-enolpyruvyl-6-hydroxy-3-cyclohexene-1-carboxylate synthase (rxn11702_c0), EC 2.2.1.9
   Isochorismate + 2-Oxoglutarate + H+ → CO2 + 2-Succinyl-5-enolpyruvyl-6-hydroxy-3-cyclohexene-1-carboxylate  (cytosol)
   Genes: VEG92950.1

4. 2-succinyl-6-hydroxy-2,4-cyclohexadiene-1-carboxylate synthase (rxn11703_c0), EC 4.2.99.20
   2-Succinyl-5-enolpyruvyl-6-hydroxy-3-cyclohexene-1-carboxylate → SHCHC + Pyruvate  (cytosol)
   Genes: VEG92951.1

5. (1R,6R)-6-hydroxy-2-succinylcyclohexa-2,4-diene-1-carboxylate hydrolyase (2-succinylbenzoate-forming) (rxn02832_c0), EC 4.2.1.113
   SHCHC → H2O + Succinylbenzoate  (cytosol)
   Genes: VEG92954.1

6. O-Succinylbenzoate:CoA ligase (AMP-forming) (rxn02831_c0), EC 6.2.1.26
   Succinylbenzoate + ATP + CoA → PPi + AMP + H+ + Succinylbenzoyl-CoA  (cytosol)
   Genes: VEG92953.1

7. 4-(2-carboxyphenyl)-4-oxobutanoyl-CoA dehydratase (cyclizing) (rxn05024_c0), EC 4.1.3.36
   H+ + Succinylbenzoyl-CoA → 1,4-Dihydroxy-2-naphthoyl-CoA + H2O  (cytosol)
   Genes: VEG92952.1

8. chorismate pyruvate-lyase (4-hydroxybenzoate-forming) (rxn00966_c0), EC 4.1.3.40
   Chorismate → 4-Hydroxybenzoate + Pyruvate  (cytosol)

9. all-trans-octaprenyl-diphosphate:4-hydroxybenzoate 3-octaprenyltransferase (rxn03893_c0), EC 2.5.1.-, 2.5.1.39
   4-Hydroxybenzoate + Farnesylfarnesylgeraniol → 3-Octaprenyl-4-hydroxybenzoate + PPi + H+  (cytosol)

10. rxn03396 (rxn03396_c0), EC 1.14.13.-
   2-Octaprenyl-6-methoxyphenol + NADPH + O2 → H2O + NADP + H+ + 2-Octaprenyl-6-methoxy-1,4-benzoquinone  (cytosol)

11. rxn03397_c0, EC 2.1.1.201
   2-Octaprenyl-6-methoxy-1,4-benzoquinone + S-Adenosyl-L-methionine → 2-Octaprenyl-3-methyl-6-methoxy-1,4-benzoquinone + S-Adenosyl-homocysteine + H+  (cytosol)
   Genes: VEG93034.1

12. 2-Octaprenyl-3-methyl-6-methoxy-1,4-benzoquinone ,NADPH2:oxygen oxidoreductase (rxn04139_c0), EC 1.14.13.-
   NADPH + O2 + H+ + 2-Octaprenyl-3-methyl-6-methoxy-1,4-benzoquinone → 2-Octaprenyl-3-methyl-5-hydroxy-6-methoxy-1,4-benzoquinone + H2O + NADP  (cytosol)

Genes: VEG93034.1, VEG92951.1, VEG92729.1, VEG93358.1, VEG92950.1, VEG92952.1, VEG92953.1, VEG92949.1, VEG92954.1